Path2Models BMID000000141046: Chloroalkane and chloroalkene degradation
Organism: Bordetella petrii (strain ATCC BAA-461 / DSM 12804 / CCUG 43448)
8 reactions and 16 genes.
The model assigns no subsystems; reactions are grouped by the KEGG pathway of their KEGG reaction, so a group may be only a fragment of its pathway. Arrows are two-way because the pipeline did not curate directions.

reaction | equation | compartment | EC | gene rule | PMID
Chloroacetic acid halidohydrolase | H(+) + glycolate + Cl(-) <=> chloroacetate + H2O | intracellular | 3.8.1.10, 3.8.1.2, 3.8.1.3, 3.8.1.9 | Bpet4772 or Bpet3236 or Bpet4904 or MetaCyc_GJBO_4074_MONOMER or MetaCyc_GJBO_4796_MONOMER or MetaCyc_GJBO_3278_MONOMER or MetaCyc_GJBO_4975_MONOMER | -
Chloroacetaldehyde:NAD+ oxidoreductase | 2 H(+) + NADH(2-) + chloroacetate <=> chloroacetaldehyde + H2O + NAD(+) | intracellular | 1.2.1.-, 1.2.1.3 | Bpet0032 or Bpet3496 or Bpet4685 or Bpet4702 | -
trans-3-Chloro-2-propene-1-ol:NAD+ oxidoreductase | H(+) + NADH(2-) + trans-3-Chloroallyl aldehyde <=> 3-chloroprop-2-en-1-ol + NAD(+) | intracellular | 1.1.1.1 | Bpet0155 or Bpet3517 | -
cis-3-chloro-2-propene-1-ol:NAD+ oxidoreductase | H(+) + NADH(2-) + cis-3-Chloroallyl aldehyde <=> cis-3-chloroprop-2-en-1-ol + NAD(+) | intracellular | 1.1.1.1 | Bpet0155 or Bpet3517 | -
toluene dioxygenase | 4 H(+) + 3 Cl(-) + glyoxylate + NAD(+) <=> H(+) + NADH(2-) + trichloroethene + H2O + dioxygen | intracellular | 1.14.12.11 | Bpet2806 or Bpet3740 or Bpet3741 | -
toluene dioxygenase | 5 H(+) + 2 formate + 3 Cl(-) + NAD(+) <=> H(+) + NADH(2-) + trichloroethene + 2 H2O + dioxygen | intracellular | 1.14.12.11 | Bpet2806 or Bpet3740 or Bpet3741 | -
R05237 | H2O + trans-3-Chloroallyl aldehyde <=> 2 H(+) + 3-chloroacrylate | intracellular | 1.2.1.3 | Bpet0032 or Bpet3496 or Bpet4685 or Bpet4702 | -
R05238 | H2O + cis-3-Chloroallyl aldehyde <=> 2 H(+) + cis-3-Chloroacrylic acid | intracellular | 1.2.1.3 | Bpet0032 or Bpet3496 or Bpet4685 or Bpet4702 | -